Aedes_orthofinder_Recon3D (natJimenez/eukaryo_methods): Alternate Carbon Metabolism
Organism: Homo sapiens
30 reactions and 29 genes.
The model file names no subsystems; reactions are grouped by the subsystem or pathway that their identifiers have in BiGG, VMH, KEGG or MetaCyc, so a group may be only a fragment of its pathway.

reaction | equation | compartment | EC | gene rule | PMID
HEX4: Hexokinase (D-mannose:ATP) | ATP + D-Mannose -> ADP + H+ + D-Mannose 6-phosphate | cytosol | 2.7.1.1, 2.7.1.7 | (5571932) or (5571932) or (5571932) | -
PMANM: Phosphomannomutase | D-Mannose 1-phosphate <-> D-Mannose 6-phosphate | cytosol | 5.4.2.8 | (5570907) or (5572080) | -
MAN6PI: Mannose-6-phosphate isomerase | D-Mannose 6-phosphate <-> D-Fructose 6-phosphate | cytosol | 5.3.1.8 | 5574331 | -
INOSTO: Myo-Inositol:oxygen oxidoreductase | Myo-Inositol + O2 -> D-Glucuronate + H2O + H+ | cytosol | 1.13.99.1 | 5570982 | -
PPDOy: Propane-1,2-diol:NADP+ 1-oxidoreductase | H+ + D-Lactaldehyde + NADPH -> (R)-Propane-1,2-diol + NADP+ | cytosol | 1.1.1 | 5564133 | -
XYLK: Xylulokinase | ATP + D-Xylulose -> ADP + H+ + D-Xylulose 5-phosphate | cytosol | 2.7.1.17 | 5573033 | -
UDPG4E: UDPglucose 4-epimerase | UDPglucose <-> UDPgalactose | cytosol | 5.1.3.2 | (5569141) or (5569141) | -
UGLT: UDPglucose--hexose-1-phosphate uridylyltransferase | Alpha-D-Galactose 1-phosphate + UDPglucose <-> D-Glucose 1-phosphate + UDPgalactose | cytosol | 2.7.7.12 | (5571495) or (5571495) or (5571495) | -
PGMT: Phosphoglucomutase | D-Glucose 1-phosphate <-> D-Glucose 6-phosphate | cytosol | 5.4.2.2, 5.4.2.8, 5.4.2.5 | (5572750) or (5570907) | -
PPM2: Phosphopentomutase 2 (deoxyribose) | 2-Deoxy-D-ribose 1-phosphate <-> 2-Deoxy-D-ribose 5-phosphate | cytosol | 5.4.2.7 | 5570907 | -
DRPA: Deoxyribose-phosphate aldolase | 2-Deoxy-D-ribose 5-phosphate -> Acetaldehyde + Glyceraldehyde 3-phosphate | cytosol | 4.1.2.4 | 5577613 | -
ALDD2y: Aldehyde dehydrogenase (acetaldehyde, NADP) | Acetaldehyde + H2O + NADP+ -> Acetate + 2 H+ + NADPH | cytosol | 1.2.1.4, 1.2.1.-, 1.2.1.5 | (5575933 and 5575931) or (5575933 and 5575931) | -
ALDD2x: Aldehyde dehydrogenase (acetaldehyde, NAD) | Acetaldehyde + H2O + NAD+ -> Acetate + 2 H+ + NADH | cytosol | 1.2.1.3, 1.2.1.5 | (5575933 and 5575931) or (5575285 and 110678056) or (5575933 and 5575931) | -
RBK: Ribokinase | ATP + D-Ribose -> ADP + H+ + Alpha-D-Ribose 5-phosphate | cytosol | 2.7.1.15 | 5576102 | -
PPM: Phosphopentomutase | Alpha-D-Ribose 1-phosphate <-> Alpha-D-Ribose 5-phosphate | cytosol | 5.4.2.7, 5.4.2.2 | (5572750) or (5570907) | -
AMANK: N-acetyl-D-mannosamine kinase | N-Acetyl-D-mannosamine + ATP -> N-Acetyl-D-mannosamine 6-phosphate + ADP + H+ | cytosol | 2.7.1.60 | 5567928 | -
DRBK: Deoxyribokinase | ATP + Deoxyribose -> 2-Deoxy-D-ribose 5-phosphate + ADP + H+ | cytosol | 2.7.1.15 | 5576102 | -
ACCOAL: Acetate-CoA ligase (ADP-forming) | ATP + CoA + Propionate (n-C3:0) -> ADP + Phosphate + Propanoyl-CoA | cytosol | 6.2.1.13 | (5575142) or (5575142) | -
GLYK: Glycerol kinase | ATP + Glycerol -> ADP + Glycerol 3-phosphate + H+ | cytosol | 2.7.1.30 | (5565537) or (5565537) | -
LCARS: Lacaldehyde reductase (S-propane-1,2-diol forming) | (S)-Propane-1,2-diol + NAD+ -> H+ + L-Lactaldehyde + NADH | cytosol | 1.1.1.77 | (5568019) or (5578877) | -
LCADi: Lactaldehyde dehydrogenase | H2O + L-Lactaldehyde + NAD+ -> 2 H+ + L-Lactate + NADH | cytosol | 1.2.1.22 | (5575933 and 5575931) or (5575933 and 5575931) or (5575285 and 110678056) | -
ALCD1: Alcohol dehydrogenase (methanol) | Methanol + NAD+ <-> Formaldehyde + H+ + NADH | cytosol | 1.1.1.244 | (5568019) or (5578877) | -
AGDC: N-acetylglucosamine-6-phosphate deacetylase | N-Acetyl-D-glucosamine 6-phosphate + H2O -> Acetate + D-Glucosamine 6-phosphate | cytosol | 3.5.1.25 | 5574606 | -
G6PDA: Glucosamine-6-phosphate deaminase | D-Glucosamine 6-phosphate + H2O -> D-Fructose 6-phosphate + Ammonium | cytosol | 3.5.99.6 | 5578837 | -
GALKr: Galactokinase | ATP + D-Galactose -> ADP + Alpha-D-Galactose 1-phosphate + H+ | cytosol | 2.7.1.6 | (5576099) or (5565716) or (5565716) | -
HEX7: Hexokinase (D-fructose:ATP) | ATP + D-Fructose -> ADP + D-Fructose 6-phosphate + H+ | cytosol | 2.7.1.1, 2.7.1.4 | (5571932) or (5571932) or (5571932) | -
G3PD2: Glycerol-3-phosphate dehydrogenase (NADP) | Dihydroxyacetone phosphate + H+ + NADPH -> Glycerol 3-phosphate + NADP+ | cytosol | 1.1.1.94 | 5571293 | -
HPYRRy: Hydroxypyruvate reductase (NADPH) | H+ + Hydroxypyruvate + NADPH -> (R)-Glycerate + NADP+ | cytosol | 1.1.1.79, 1.1.1.81 | 5572232 | -
TREH: Alpha,alpha-trehalase | H2O + Trehalose -> 2 D-Glucose | cytosol | 3.2.1.28 | (5576505) or (5572224) | -
ALDD19xr: Aldehyde dehydrogenase (phenylacetaldehyde, NAD) | H2O + NAD+ + Phenylacetaldehyde -> 2 H+ + NADH + Phenylacetic acid | cytosol | 1.2.1.5, 1.2.1.39 | (5575933 and 5575931) or (5575933 and 5575931) | -